# Exopolysaccharide biosynthesis - Ralstonia solanacearum CMR15
KEGG pathway rsm00543
Organism: Ralstonia solanacearum CMR15 (Prokaryotes > Bacteria > Betaproteobacteria > Ralstonia)
Projected from a reference pathway through KEGG orthologs, so not all of it need apply to this organism.
Class: Metabolism > Glycan biosynthesis and metabolism

## Genes
pgaC (CMR15_mp10263): Biofilm PGA synthesis N-glycosyltransferase pgaC [K11936; EC 2.4.1.-]
cysE (CMR15_20368): Serine O-acetyltransferase [K00640; EC 2.3.1.30]
CMR15_mp10587: putative acyltransferase transmembrane protein
